modelSCE_Humantransferin (edkerk/pcSecYeastSpecies): Transport (part 21 of 50)
Organism: Saccharomyces cerevisiae S288C
9745 reactions and 290 genes.
The model file names no subsystems; reactions are grouped by the subsystem or pathway that their identifiers have in BiGG, VMH, KEGG or MetaCyc, so a group may be only a fragment of its pathway.

reaction | equation | compartment | EC | gene rule | PMID
YDR353W_transportFromGolgiToOthercompartment: YDR353W DSB mature transportFromGolgiToOthercompartment | YDR353W_DSB_mature [Golgi] => YDR353W_folding [cytoplasm] | several | - | - | -
r_1038_1_complex_formation | 2 YGR209C_folding [Golgi membrane] + 2 YDR353W_folding [cytoplasm] => r_1038_1_complex [cytoplasm] | several | - | - | -
r_1038_2_complex_formation | YLR043C_folding [Golgi membrane] + 2 YDR353W_folding [cytoplasm] => r_1038_2_complex [cytoplasm] | several | - | - | -
YDR354W_importing_n: Importing YDR354W into n | YDR354W_peptide [cytoplasm] => YDR354W_peptide [nucleus] | several | - | - | -
YDR354W_subunit_export_n: export YDR354W subunit from n | YDR354W_subunit [nucleus] => YDR354W_subunit [cytoplasm] | several | - | - | -
YDR367W_co_translation_TC_sec_SPC_complex: YDR367W Signal peptidase | H2O [cytoplasm] + YDR367W_translocate_3 [cytoplasm] => YDR367W [endoplasmic reticulum] + YDR367W_sp [endoplasmic reticulum] | several | - | - | -
YDR367W_export_sp_to_c: YDR367W_export sp to cytosol | YDR367W_sp [endoplasmic reticulum] => YDR367W_sp [cytoplasm] | several | - | - | -
YDR367W_ERADL_sec_Sbh1p_Sss1p_Ssh1p_Cdc48p_Ubx2p_Ufd1p_Npl4p_complex: YDR367W_Survaliancecplx formation of misfoled protein_Yos9p_Hrd1p_Hrd3p | 8 Ubiquitin_for_Transfer [cytoplasm] + YDR367W_misf_G5 [endoplasmic reticulum] => 8 Ubiquitin [cytoplasm] + YDR367W_misf_G6 [cytoplasm] | several | - | - | -
YDR367W_COPII_ERGL_sec_Sec13p_Sec31p_Sec16p_Sed4p_Sec5p_Sec17p_complex: YDR367W_COPII_common_ERGLA_Sec12p_Sar1p_Sec23p_Sec24p_Erv29p COPII formation | YDR367W_COP_coated [endoplasmic reticulum] => YDR367W_COP_coated [cytoplasm] | several | - | - | -
YDR367W_COPII_ERGL_sec_Ypt1p_Uso1p_bug1p_Bet3p_Bet5p_Trs20p_Trs23p_Trs31p_Trs33p_complex: YDR367W_COPII_common_ERGLA_Ypt1p_Uso1p_bug1p_Bet3p_Bet5p_Trs20p_Trs23p_Trs31p_Trs33p COPII fusion | H2O [cytoplasm] + GTP [cytoplasm] + YDR367W_COP_coated [cytoplasm] => H+ [cytoplasm] + phosphate [cytoplasm] + GDP [cytoplasm] + YDR367W [Golgi] | several | - | - | -
YDR367W_transportFromGolgiToOthercompartment: YDR367W mature transportFromGolgiToOthercompartment | YDR367W_mature [Golgi] => YDR367W_folding [Golgi membrane] | several | - | - | -
r_3428_complex_formation | YDR367W_folding [Golgi membrane] + YKL004W_folding [Golgi] => r_3428_complex [cytoplasm] | several | - | - | -
r_3429_complex_formation | YDR367W_folding [Golgi membrane] + YKL004W_folding [Golgi] => r_3429_complex [cytoplasm] | several | - | - | -
r_3430_complex_formation | YDR367W_folding [Golgi membrane] + YKL004W_folding [Golgi] => r_3430_complex [cytoplasm] | several | - | - | -
r_3431_complex_formation | YDR367W_folding [Golgi membrane] + YKL004W_folding [Golgi] => r_3431_complex [cytoplasm] | several | - | - | -
r_3432_complex_formation | YDR367W_folding [Golgi membrane] + YKL004W_folding [Golgi] => r_3432_complex [cytoplasm] | several | - | - | -
r_3433_complex_formation | YDR367W_folding [Golgi membrane] + YKL004W_folding [Golgi] => r_3433_complex [cytoplasm] | several | - | - | -
r_3434_complex_formation | YDR367W_folding [Golgi membrane] + YKL004W_folding [Golgi] => r_3434_complex [cytoplasm] | several | - | - | -
r_3435_complex_formation | YDR367W_folding [Golgi membrane] + YKL004W_folding [Golgi] => r_3435_complex [cytoplasm] | several | - | - | -
r_3436_complex_formation | YDR367W_folding [Golgi membrane] + YKL004W_folding [Golgi] => r_3436_complex [cytoplasm] | several | - | - | -
r_3437_complex_formation | YDR367W_folding [Golgi membrane] + YKL004W_folding [Golgi] => r_3437_complex [cytoplasm] | several | - | - | -
r_3438_complex_formation | YDR367W_folding [Golgi membrane] + YKL004W_folding [Golgi] => r_3438_complex [cytoplasm] | several | - | - | -
r_3439_complex_formation | YDR367W_folding [Golgi membrane] + YKL004W_folding [Golgi] => r_3439_complex [cytoplasm] | several | - | - | -
r_3440_complex_formation | YDR367W_folding [Golgi membrane] + YKL004W_folding [Golgi] => r_3440_complex [cytoplasm] | several | - | - | -
r_3441_complex_formation | YDR367W_folding [Golgi membrane] + YKL004W_folding [Golgi] => r_3441_complex [cytoplasm] | several | - | - | -
r_3442_complex_formation | YDR367W_folding [Golgi membrane] + YKL004W_folding [Golgi] => r_3442_complex [cytoplasm] | several | - | - | -
r_3443_complex_formation | YDR367W_folding [Golgi membrane] + YKL004W_folding [Golgi] => r_3443_complex [cytoplasm] | several | - | - | -
r_3444_complex_formation | YDR367W_folding [Golgi membrane] + YKL004W_folding [Golgi] => r_3444_complex [cytoplasm] | several | - | - | -
r_3445_complex_formation | YDR367W_folding [Golgi membrane] + YKL004W_folding [Golgi] => r_3445_complex [cytoplasm] | several | - | - | -
r_3446_complex_formation | YDR367W_folding [Golgi membrane] + YKL004W_folding [Golgi] => r_3446_complex [cytoplasm] | several | - | - | -
r_3447_complex_formation | YDR367W_folding [Golgi membrane] + YKL004W_folding [Golgi] => r_3447_complex [cytoplasm] | several | - | - | -
r_3448_complex_formation | YDR367W_folding [Golgi membrane] + YKL004W_folding [Golgi] => r_3448_complex [cytoplasm] | several | - | - | -
r_3449_complex_formation | YDR367W_folding [Golgi membrane] + YKL004W_folding [Golgi] => r_3449_complex [cytoplasm] | several | - | - | -
r_3450_complex_formation | YDR367W_folding [Golgi membrane] + YKL004W_folding [Golgi] => r_3450_complex [cytoplasm] | several | - | - | -
r_3451_complex_formation | YDR367W_folding [Golgi membrane] + YKL004W_folding [Golgi] => r_3451_complex [cytoplasm] | several | - | - | -
r_3452_complex_formation | YDR367W_folding [Golgi membrane] + YKL004W_folding [Golgi] => r_3452_complex [cytoplasm] | several | - | - | -
r_3453_complex_formation | YDR367W_folding [Golgi membrane] + YKL004W_folding [Golgi] => r_3453_complex [cytoplasm] | several | - | - | -
r_3454_complex_formation | YDR367W_folding [Golgi membrane] + YKL004W_folding [Golgi] => r_3454_complex [cytoplasm] | several | - | - | -
r_3455_complex_formation | YDR367W_folding [Golgi membrane] + YKL004W_folding [Golgi] => r_3455_complex [cytoplasm] | several | - | - | -
r_3456_complex_formation | YDR367W_folding [Golgi membrane] + YKL004W_folding [Golgi] => r_3456_complex [cytoplasm] | several | - | - | -
r_3457_complex_formation | YDR367W_folding [Golgi membrane] + YKL004W_folding [Golgi] => r_3457_complex [cytoplasm] | several | - | - | -
r_3458_complex_formation | YDR367W_folding [Golgi membrane] + YKL004W_folding [Golgi] => r_3458_complex [cytoplasm] | several | - | - | -
r_3459_complex_formation | YDR367W_folding [Golgi membrane] + YKL004W_folding [Golgi] => r_3459_complex [cytoplasm] | several | - | - | -
r_3460_complex_formation | YDR367W_folding [Golgi membrane] + YKL004W_folding [Golgi] => r_3460_complex [cytoplasm] | several | - | - | -
r_3461_complex_formation | YDR367W_folding [Golgi membrane] + YKL004W_folding [Golgi] => r_3461_complex [cytoplasm] | several | - | - | -
r_3462_complex_formation | YDR367W_folding [Golgi membrane] + YKL004W_folding [Golgi] => r_3462_complex [cytoplasm] | several | - | - | -
r_3463_complex_formation | YDR367W_folding [Golgi membrane] + YKL004W_folding [Golgi] => r_3463_complex [cytoplasm] | several | - | - | -
r_3464_complex_formation | YDR367W_folding [Golgi membrane] + YKL004W_folding [Golgi] => r_3464_complex [cytoplasm] | several | - | - | -
r_3465_complex_formation | YDR367W_folding [Golgi membrane] + YKL004W_folding [Golgi] => r_3465_complex [cytoplasm] | several | - | - | -
r_3466_complex_formation | YDR367W_folding [Golgi membrane] + YKL004W_folding [Golgi] => r_3466_complex [cytoplasm] | several | - | - | -
r_3467_complex_formation | YDR367W_folding [Golgi membrane] + YKL004W_folding [Golgi] => r_3467_complex [cytoplasm] | several | - | - | -
r_3468_complex_formation | YDR367W_folding [Golgi membrane] + YKL004W_folding [Golgi] => r_3468_complex [cytoplasm] | several | - | - | -
r_3469_complex_formation | YDR367W_folding [Golgi membrane] + YKL004W_folding [Golgi] => r_3469_complex [cytoplasm] | several | - | - | -
r_3470_complex_formation | YDR367W_folding [Golgi membrane] + YKL004W_folding [Golgi] => r_3470_complex [cytoplasm] | several | - | - | -
r_3471_complex_formation | YDR367W_folding [Golgi membrane] + YKL004W_folding [Golgi] => r_3471_complex [cytoplasm] | several | - | - | -
r_3472_complex_formation | YDR367W_folding [Golgi membrane] + YKL004W_folding [Golgi] => r_3472_complex [cytoplasm] | several | - | - | -
r_3473_complex_formation | YDR367W_folding [Golgi membrane] + YKL004W_folding [Golgi] => r_3473_complex [cytoplasm] | several | - | - | -
r_3474_complex_formation | YDR367W_folding [Golgi membrane] + YKL004W_folding [Golgi] => r_3474_complex [cytoplasm] | several | - | - | -
r_3475_complex_formation | YDR367W_folding [Golgi membrane] + YKL004W_folding [Golgi] => r_3475_complex [cytoplasm] | several | - | - | -
r_3476_complex_formation | YDR367W_folding [Golgi membrane] + YKL004W_folding [Golgi] => r_3476_complex [cytoplasm] | several | - | - | -
r_3477_complex_formation | YDR367W_folding [Golgi membrane] + YKL004W_folding [Golgi] => r_3477_complex [cytoplasm] | several | - | - | -
YDR371W_co_translation_TC_sec_SPC_complex: YDR371W Signal peptidase | H2O [cytoplasm] + YDR371W_translocate_3 [cytoplasm] => YDR371W [endoplasmic reticulum] + YDR371W_sp [endoplasmic reticulum] | several | - | - | -
YDR371W_export_sp_to_c: YDR371W_export sp to cytosol | YDR371W_sp [endoplasmic reticulum] => YDR371W_sp [cytoplasm] | several | - | - | -
YDR371W_ERADL_sec_Sbh1p_Sss1p_Ssh1p_Cdc48p_Ubx2p_Ufd1p_Npl4p_complex: YDR371W_M9_Survaliancecplx formation of misfoled protein_Yos9p_Hrd1p_Hrd3p | 8 Ubiquitin_for_Transfer [cytoplasm] + YDR371W_M9_misf_G5 [endoplasmic reticulum] => 8 Ubiquitin [cytoplasm] + YDR371W_M9_misf_G6 [cytoplasm] | several | - | - | -
YDR371W_ERAD7A_sec_Dsk2p_Rad23p_Png1p_Uba1p_complex: YDR371W M9 ERAD sec Dsk2p Rad23p Png1p Uba1p complex | YDR371W_M9_misf_G6 [cytoplasm] => 8 N-acetyl-alpha-D-glucosamine 1-phosphate [cytoplasm] + 28 D-mannose [endoplasmic reticulum] + YDR371W_misfolding [cytoplasm] | several | - | - | -
YDR371W_COPII_ERGL_sec_Sec13p_Sec31p_Sec16p_Sed4p_Sec5p_Sec17p_complex: YDR371W_M8_COPII_common_ERGLA_Sec12p_Sar1p_Sec23p_Sec24p_Erv29p COPII formation | YDR371W_M8_COP_coated [endoplasmic reticulum] => YDR371W_M8_COP_coated [cytoplasm] | several | - | - | -
YDR371W_COPII_ERGL_sec_Ypt1p_Uso1p_bug1p_Bet3p_Bet5p_Trs20p_Trs23p_Trs31p_Trs33p_complex: YDR371W_M8_COPII_common_ERGLA_Ypt1p_Uso1p_bug1p_Bet3p_Bet5p_Trs20p_Trs23p_Trs31p_Trs33p COPII fusion | H2O [cytoplasm] + GTP [cytoplasm] + YDR371W_M8_COP_coated [cytoplasm] => H+ [cytoplasm] + phosphate [cytoplasm] + GDP [cytoplasm] + YDR371W_M8 [Golgi] | several | - | - | -
YDR371W_HDSVI_sec_Arf1p_Pep12p_Swa2p_Chc1p_Clc1p_Apl4p_Apl2p_Apm1p_Aps1p_complex: YDR371W M8 GNG G4 mature HDSVI Arf1p Pep12p Swa2p Chc1p Clc1p Apl4p Apl2p Apm1p Aps1p | H2O [cytoplasm] + GTP [cytoplasm] + YDR371W_M8_GNG_G4_mature [Golgi] => H+ [cytoplasm] + phosphate [cytoplasm] + GDP [cytoplasm] + YDR371W_M8_GNG_G4_mature [cell envelope] | several | - | - | -
YDR371W_HDSVII_sec_Vps1p_Chc1p_Clc1p_complex: YDR371W M8 GNG G4 mature HDSVII Vps1p Chc1p Clc1p | H2O [cytoplasm] + GTP [cytoplasm] + YDR371W_M8_GNG_G4_mature [cell envelope] => H+ [cytoplasm] + phosphate [cytoplasm] + GDP [cytoplasm] + YDR371W_folding [extracellular] | several | - | - | -
r_4331_1_fwd_complex_formation | YDR371W_folding [extracellular] => r_4331_1_fwd_complex [cytoplasm] | several | - | - | -
r_4331_1_rvs_complex_formation | YDR371W_folding [extracellular] => r_4331_1_rvs_complex [cytoplasm] | several | - | - | -
YDR373W_Post_translation_PSTA_sec_BIP_NEFS_complex | 5 H2O [cytoplasm] + 5 ATP [cytoplasm] + YDR373W_translocate_3 [cytoplasm] => 5 H+ [cytoplasm] + 5 phosphate [cytoplasm] + 5 ADP [cytoplasm] + YDR373W [endoplasmic reticulum] | several | - | - | -
YDR373W_ERADL_sec_Sbh1p_Sss1p_Ssh1p_Cdc48p_Ubx2p_Ufd1p_Npl4p_complex: YDR373W_Survaliancecplx formation of misfoled protein_Yos9p_Hrd1p_Hrd3p | 8 Ubiquitin_for_Transfer [cytoplasm] + YDR373W_misf_G5 [endoplasmic reticulum] => 8 Ubiquitin [cytoplasm] + YDR373W_misf_G6 [cytoplasm] | several | - | - | -
YDR373W_COPII_ERGL_sec_Sec13p_Sec31p_Sec16p_Sed4p_Sec5p_Sec17p_complex: YDR373W_COPII_common_ERGLA_Sec12p_Sar1p_Sec23p_Sec24p_Erv29p COPII formation | YDR373W_COP_coated [endoplasmic reticulum] => YDR373W_COP_coated [cytoplasm] | several | - | - | -
YDR373W_COPII_ERGL_sec_Ypt1p_Uso1p_bug1p_Bet3p_Bet5p_Trs20p_Trs23p_Trs31p_Trs33p_complex: YDR373W_COPII_common_ERGLA_Ypt1p_Uso1p_bug1p_Bet3p_Bet5p_Trs20p_Trs23p_Trs31p_Trs33p COPII fusion | H2O [cytoplasm] + GTP [cytoplasm] + YDR373W_COP_coated [cytoplasm] => H+ [cytoplasm] + phosphate [cytoplasm] + GDP [cytoplasm] + YDR373W [Golgi] | several | - | - | -
YDR373W_LDSV_sec_Arf1p_Sec3p_Sec5p_Sec6p_Sec8p_Sec10p_Sec15p_Exo70p_Exo84p_Sec4p_Chc1p_Clc1p_complex: YDR373W mature LDSV Arf1p Sec3p Sec5p Sec6p Sec8p Sec10p Sec15p Exo70p Exo84p Sec4p Chc1p Clc1p | H2O [cytoplasm] + GTP [cytoplasm] + YDR373W_mature [Golgi] => H+ [cytoplasm] + phosphate [cytoplasm] + GDP [cytoplasm] + YDR373W_folding [cell envelope] | several | - | - | -
r_2836_complex_formation | YDR373W_folding [cell envelope] + YNL267W_folding [nucleus] => r_2836_complex [cytoplasm] | several | - | - | -
r_2837_complex_formation | YDR373W_folding [cell envelope] + YNL267W_folding [nucleus] => r_2837_complex [cytoplasm] | several | - | - | -
r_2838_complex_formation | YDR373W_folding [cell envelope] + YNL267W_folding [nucleus] => r_2838_complex [cytoplasm] | several | - | - | -
r_2839_complex_formation | YDR373W_folding [cell envelope] + YNL267W_folding [nucleus] => r_2839_complex [cytoplasm] | several | - | - | -
r_2840_complex_formation | YDR373W_folding [cell envelope] + YNL267W_folding [nucleus] => r_2840_complex [cytoplasm] | several | - | - | -
r_2841_complex_formation | YDR373W_folding [cell envelope] + YNL267W_folding [nucleus] => r_2841_complex [cytoplasm] | several | - | - | -
r_2842_complex_formation | YDR373W_folding [cell envelope] + YNL267W_folding [nucleus] => r_2842_complex [cytoplasm] | several | - | - | -
r_2843_complex_formation | YDR373W_folding [cell envelope] + YNL267W_folding [nucleus] => r_2843_complex [cytoplasm] | several | - | - | -
YDR376W_importing_m: Importing YDR376W into m | YDR376W_peptide [cytoplasm] => YDR376W_peptide [mitochondrion] | several | - | - | -
YDR376W_subunit_export_m: export YDR376W subunit from m | YDR376W_subunit [mitochondrion] => YDR376W_subunit [cytoplasm] | several | - | - | -
YDR377W_importing_m: Importing YDR377W into m | YDR377W_peptide [cytoplasm] => YDR377W_peptide [mitochondrion] | several | - | - | -
YDR377W_subunit_export_m: export YDR377W subunit from m | YDR377W_subunit [mitochondrion] => YDR377W_subunit [cytoplasm] | several | - | - | -
YDR384C_Post_translation_PSTA_sec_BIP_NEFS_complex | 7 H2O [cytoplasm] + 7 ATP [cytoplasm] + YDR384C_translocate_3 [cytoplasm] => 7 H+ [cytoplasm] + 7 phosphate [cytoplasm] + 7 ADP [cytoplasm] + YDR384C [endoplasmic reticulum] | several | - | - | -
YDR384C_ERADL_sec_Sbh1p_Sss1p_Ssh1p_Cdc48p_Ubx2p_Ufd1p_Npl4p_complex: YDR384C_Survaliancecplx formation of misfoled protein_Yos9p_Hrd1p_Hrd3p | 8 Ubiquitin_for_Transfer [cytoplasm] + YDR384C_misf_G5 [endoplasmic reticulum] => 8 Ubiquitin [cytoplasm] + YDR384C_misf_G6 [cytoplasm] | several | - | - | -
YDR384C_COPII_ERGL_sec_Sec13p_Sec31p_Sec16p_Sed4p_Sec5p_Sec17p_complex: YDR384C_COPII_common_ERGLA_Sec12p_Sar1p_Sec23p_Sec24p_Erv29p COPII formation | YDR384C_COP_coated [endoplasmic reticulum] => YDR384C_COP_coated [cytoplasm] | several | - | - | -
YDR384C_COPII_ERGL_sec_Ypt1p_Uso1p_bug1p_Bet3p_Bet5p_Trs20p_Trs23p_Trs31p_Trs33p_complex: YDR384C_COPII_common_ERGLA_Ypt1p_Uso1p_bug1p_Bet3p_Bet5p_Trs20p_Trs23p_Trs31p_Trs33p COPII fusion | H2O [cytoplasm] + GTP [cytoplasm] + YDR384C_COP_coated [cytoplasm] => H+ [cytoplasm] + phosphate [cytoplasm] + GDP [cytoplasm] + YDR384C [Golgi] | several | - | - | -
YDR384C_LDSV_sec_Arf1p_Sec3p_Sec5p_Sec6p_Sec8p_Sec10p_Sec15p_Exo70p_Exo84p_Sec4p_Chc1p_Clc1p_complex: YDR384C mature LDSV Arf1p Sec3p Sec5p Sec6p Sec8p Sec10p Sec15p Exo70p Exo84p Sec4p Chc1p Clc1p | H2O [cytoplasm] + GTP [cytoplasm] + YDR384C_mature [Golgi] => H+ [cytoplasm] + phosphate [cytoplasm] + GDP [cytoplasm] + YDR384C_folding [cell envelope] | several | - | - | -
r_1115_1_fwd_complex_formation | YDR384C_folding [cell envelope] => r_1115_1_fwd_complex [cytoplasm] | several | - | - | -
r_1115_1_rvs_complex_formation | YDR384C_folding [cell envelope] => r_1115_1_rvs_complex [cytoplasm] | several | - | - | -
YDR387C_Post_translation_PSTA_sec_BIP_NEFS_complex | 14 H2O [cytoplasm] + 14 ATP [cytoplasm] + YDR387C_translocate_3 [cytoplasm] => 14 H+ [cytoplasm] + 14 phosphate [cytoplasm] + 14 ADP [cytoplasm] + YDR387C [endoplasmic reticulum] | several | - | - | -
YDR387C_ERADL_sec_Sbh1p_Sss1p_Ssh1p_Cdc48p_Ubx2p_Ufd1p_Npl4p_complex: YDR387C_Survaliancecplx formation of misfoled protein_Yos9p_Hrd1p_Hrd3p | 8 Ubiquitin_for_Transfer [cytoplasm] + YDR387C_misf_G5 [endoplasmic reticulum] => 8 Ubiquitin [cytoplasm] + YDR387C_misf_G6 [cytoplasm] | several | - | - | -
YDR387C_COPII_ERGL_sec_Sec13p_Sec31p_Sec16p_Sed4p_Sec5p_Sec17p_complex: YDR387C_COPII_common_ERGLA_Sec12p_Sar1p_Sec23p_Sec24p_Erv29p COPII formation | YDR387C_COP_coated [endoplasmic reticulum] => YDR387C_COP_coated [cytoplasm] | several | - | - | -
YDR387C_COPII_ERGL_sec_Ypt1p_Uso1p_bug1p_Bet3p_Bet5p_Trs20p_Trs23p_Trs31p_Trs33p_complex: YDR387C_COPII_common_ERGLA_Ypt1p_Uso1p_bug1p_Bet3p_Bet5p_Trs20p_Trs23p_Trs31p_Trs33p COPII fusion | H2O [cytoplasm] + GTP [cytoplasm] + YDR387C_COP_coated [cytoplasm] => H+ [cytoplasm] + phosphate [cytoplasm] + GDP [cytoplasm] + YDR387C [Golgi] | several | - | - | -
YDR387C_LDSV_sec_Arf1p_Sec3p_Sec5p_Sec6p_Sec8p_Sec10p_Sec15p_Exo70p_Exo84p_Sec4p_Chc1p_Clc1p_complex: YDR387C mature LDSV Arf1p Sec3p Sec5p Sec6p Sec8p Sec10p Sec15p Exo70p Exo84p Sec4p Chc1p Clc1p | H2O [cytoplasm] + GTP [cytoplasm] + YDR387C_mature [Golgi] => H+ [cytoplasm] + phosphate [cytoplasm] + GDP [cytoplasm] + YDR387C_folding [cell envelope] | several | - | - | -
r_1166_20_complex_formation | YDR387C_folding [cell envelope] => r_1166_20_complex [cytoplasm] | several | - | - | -
YDR408C_importing_n: Importing YDR408C into n | YDR408C_peptide [cytoplasm] => YDR408C_peptide [nucleus] | several | - | - | -
YDR408C_subunit_export_n: export YDR408C subunit from n | YDR408C_subunit [nucleus] => YDR408C_subunit [cytoplasm] | several | - | - | -
YDR437W_co_translation_TC_sec_SPC_complex: YDR437W Signal peptidase | H2O [cytoplasm] + YDR437W_translocate_3 [cytoplasm] => YDR437W [endoplasmic reticulum] + YDR437W_sp [endoplasmic reticulum] | several | - | - | -
YDR437W_export_sp_to_c: YDR437W_export sp to cytosol | YDR437W_sp [endoplasmic reticulum] => YDR437W_sp [cytoplasm] | several | - | - | -
YDR437W_GPIRII_sec_Bst1p_complex: YDR437W_GPI_removes the acyl chain from the inositol_Bst1p | YDR437W_GPI_G1 [endoplasmic reticulum] => palmitate [endoplasmic reticulum membrane] + YDR437W_GPI_G2 [endoplasmic reticulum] | several | - | - | -
YDR437W_ERADM_sec_Sbh1p_Sss1p_Ssh1p_Cdc48p_Ubx2p_Ufd1p_Npl4p_complex: YDR437W GPI G6 ERADM sec Sbh1p Sss1p Ssh1p Cdc48p Ubx2p Ufd1p Npl4p complex | 8 Ubiquitin_for_Transfer [cytoplasm] + YDR437W_GPI_G6_misf_G5 [endoplasmic reticulum] => 8 Ubiquitin [cytoplasm] + YDR437W_GPI_G6_misf_G6 [cytoplasm] | several | - | - | -
YDR437W_COPII_ERGL_sec_Sec13p_Sec31p_Sec16p_Sed4p_Sec5p_Sec17p_complex: YDR437W_GPI_G6_COPII_GPI_ERGLB_Sec13p_Sec31p_Sec16p_Sed4p_Sec5p_Sec17p COPII formation | YDR437W_GPI_G6_GPI_G1_COP [endoplasmic reticulum] => YDR437W_GPI_G6_GPI_G2_COP [cytoplasm] | several | - | - | -
YDR437W_COPII_ERGL_sec_Ypt1p_Uso1p_bug1p_Bet3p_Bet5p_Trs20p_Trs23p_Trs31p_Trs33p_complex: YDR437W_GPI_G6_COPII_GPI_ERGLB_Ypt1p_Uso1p_bug1p_Bet3p_Bet5p_Trs20p_Trs23p_Trs31p_Trs33p COPII fusion | H2O [cytoplasm] + GTP [cytoplasm] + YDR437W_GPI_G6_GPI_G2_COP [cytoplasm] => H+ [cytoplasm] + phosphate [cytoplasm] + GDP [cytoplasm] + YDR437W_GPI_G6 [Golgi] | several | - | - | -
YDR437W_GLER_COPI_formation_sec_Arf1p_Gea1p_Gea2p_Rer1p_Erd2p_Cop1p_Sec26p_Sec27p_Sec21p_Ret2p_Sec28p_Ret3p_complex: YDR437W GPI G6 mature GLER COPI formation Arf1p Gea1p Gea2p Rer1p Erd2p Cop1p Sec26p Sec27p Sec21p Ret2p Sec28p Ret3p | 2 H2O [cytoplasm] + 2 GTP [cytoplasm] + YDR437W_GPI_G6_mature [Golgi] => 2 H+ [cytoplasm] + 2 phosphate [cytoplasm] + 2 GDP [cytoplasm] + YDR437W_GPI_G6_mature_COPI_G1 [cytoplasm] | several | - | - | -
YDR437W_GLER_COPI_uncoating_and_fission_sec_Rer1p_Ret2p_Cop1p_Sec27p_Sec21p_Bet1p_complex: YDR437W GPI G6 mature GLER COPI uncoating and fission Rer1p Ret2p Cop1p Sec27p Sec21p Bet1p | YDR437W_GPI_G6_mature_COPI_G1 [cytoplasm] => YDR437W_mature [endoplasmic reticulum] | several | - | - | -
YDR437W_GLER3_Final_demand: YDR437W_GPI_G6_mature_GLER3_final demand | YDR437W_mature [endoplasmic reticulum] => YDR437W_folding [endoplasmic reticulum membrane] | several | - | - | -
r_4234_fwd_complex_formation | YDR437W_folding [endoplasmic reticulum membrane] + YGR216C_folding [cytoplasm] + YNL038W_folding [cytoplasm] + YPL076W_folding [cytoplasm] + YPL175W_folding [endoplasmic reticulum membrane] + YPL096C_A_folding [endoplasmic reticulum membrane] => r_4234_fwd_complex [cytoplasm] | several | - | - | -
r_4234_rvs_complex_formation | YDR437W_folding [endoplasmic reticulum membrane] + YGR216C_folding [cytoplasm] + YNL038W_folding [cytoplasm] + YPL076W_folding [cytoplasm] + YPL175W_folding [endoplasmic reticulum membrane] + YPL096C_A_folding [endoplasmic reticulum membrane] => r_4234_rvs_complex [cytoplasm] | several | - | - | -
r_4701_complex_formation | YDR437W_folding [endoplasmic reticulum membrane] + YGR216C_folding [cytoplasm] + YNL038W_folding [cytoplasm] + YPL076W_folding [cytoplasm] + YPL175W_folding [endoplasmic reticulum membrane] + YPL096C_A_folding [endoplasmic reticulum membrane] => r_4701_complex [cytoplasm] | several | - | - | -
YDR440W_importing_n: Importing YDR440W into n | YDR440W_peptide [cytoplasm] => YDR440W_peptide [nucleus] | several | - | - | -
YDR440W_subunit_export_n: export YDR440W subunit from n | YDR440W_subunit [nucleus] => YDR440W_subunit [cytoplasm] | several | - | - | -
YDR452W_co_translation_TC_sec_SPC_complex: YDR452W Signal peptidase | H2O [cytoplasm] + YDR452W_translocate_3 [cytoplasm] => YDR452W [endoplasmic reticulum] + YDR452W_sp [endoplasmic reticulum] | several | - | - | -
YDR452W_export_sp_to_c: YDR452W_export sp to cytosol | YDR452W_sp [endoplasmic reticulum] => YDR452W_sp [cytoplasm] | several | - | - | -
YDR452W_ERADL_sec_Sbh1p_Sss1p_Ssh1p_Cdc48p_Ubx2p_Ufd1p_Npl4p_complex: YDR452W_M9_Survaliancecplx formation of misfoled protein_Yos9p_Hrd1p_Hrd3p | 8 Ubiquitin_for_Transfer [cytoplasm] + YDR452W_M9_misf_G5 [endoplasmic reticulum] => 8 Ubiquitin [cytoplasm] + YDR452W_M9_misf_G6 [cytoplasm] | several | - | - | -
YDR452W_ERAD7A_sec_Dsk2p_Rad23p_Png1p_Uba1p_complex: YDR452W M9 ERAD sec Dsk2p Rad23p Png1p Uba1p complex | YDR452W_M9_misf_G6 [cytoplasm] => 6 N-acetyl-alpha-D-glucosamine 1-phosphate [cytoplasm] + 21 D-mannose [endoplasmic reticulum] + YDR452W_misfolding [cytoplasm] | several | - | - | -
YDR452W_COPII_ERGL_sec_Sec13p_Sec31p_Sec16p_Sed4p_Sec5p_Sec17p_complex: YDR452W_M8_COPII_common_ERGLA_Sec12p_Sar1p_Sec23p_Sec24p_Erv29p COPII formation | YDR452W_M8_COP_coated [endoplasmic reticulum] => YDR452W_M8_COP_coated [cytoplasm] | several | - | - | -
YDR452W_COPII_ERGL_sec_Ypt1p_Uso1p_bug1p_Bet3p_Bet5p_Trs20p_Trs23p_Trs31p_Trs33p_complex: YDR452W_M8_COPII_common_ERGLA_Ypt1p_Uso1p_bug1p_Bet3p_Bet5p_Trs20p_Trs23p_Trs31p_Trs33p COPII fusion | H2O [cytoplasm] + GTP [cytoplasm] + YDR452W_M8_COP_coated [cytoplasm] => H+ [cytoplasm] + phosphate [cytoplasm] + GDP [cytoplasm] + YDR452W_M8 [Golgi] | several | - | - | -
YDR452W_ALPtransport_sec_Apl6p_Aps3p_Apm3p_Apl5p_Vam3p_Clc1p_Chc1p_Arf1p_Swa2p_Vps1p_complex: YDR452W_M8_GNG_G4_mature_Direct vacuol transit pathway_Apl6p_Aps3p_Apm3p_Apl5p_Vam3p_Clc1p_Chc1p_Arf1p_Swa2p_Vps1p | 4 H2O [cytoplasm] + 4 GTP [cytoplasm] + YDR452W_M8_GNG_G4_mature [Golgi] => 4 H+ [cytoplasm] + 4 phosphate [cytoplasm] + 4 GDP [cytoplasm] + YDR452W_folding [vacuolar membrane] | several | - | - | -
r_4333_2_fwd_complex_formation | YDR452W_folding [vacuolar membrane] => r_4333_2_fwd_complex [cytoplasm] | several | - | - | -
r_4333_2_rvs_complex_formation | YDR452W_folding [vacuolar membrane] => r_4333_2_rvs_complex [cytoplasm] | several | - | - | -
r_4335_complex_formation | YDR452W_folding [vacuolar membrane] => r_4335_complex [cytoplasm] | several | - | - | -
r_4403_2_complex_formation | YDR452W_folding [vacuolar membrane] => r_4403_2_complex [cytoplasm] | several | - | - | -
YDR453C_Post_translation_PSTA_sec_BIP_NEFS_complex | 5 H2O [cytoplasm] + 5 ATP [cytoplasm] + YDR453C_translocate_3 [cytoplasm] => 5 H+ [cytoplasm] + 5 phosphate [cytoplasm] + 5 ADP [cytoplasm] + YDR453C [endoplasmic reticulum] | several | - | - | -
YDR453C_ERADL_sec_Sbh1p_Sss1p_Ssh1p_Cdc48p_Ubx2p_Ufd1p_Npl4p_complex: YDR453C_DSB_Survaliancecplx formation of misfoled protein_Yos9p_Hrd1p_Hrd3p | 8 Ubiquitin_for_Transfer [cytoplasm] + YDR453C_DSB_misf_G5 [endoplasmic reticulum] => 8 Ubiquitin [cytoplasm] + YDR453C_DSB_misf_G6 [cytoplasm] | several | - | - | -
YDR453C_COPII_ERGL_sec_Sec13p_Sec31p_Sec16p_Sed4p_Sec5p_Sec17p_complex: YDR453C_DSB_COPII_common_ERGLA_Sec12p_Sar1p_Sec23p_Sec24p_Erv29p COPII formation | YDR453C_DSB_COP_coated [endoplasmic reticulum] => YDR453C_DSB_COP_coated [cytoplasm] | several | - | - | -
YDR453C_COPII_ERGL_sec_Ypt1p_Uso1p_bug1p_Bet3p_Bet5p_Trs20p_Trs23p_Trs31p_Trs33p_complex: YDR453C_DSB_COPII_common_ERGLA_Ypt1p_Uso1p_bug1p_Bet3p_Bet5p_Trs20p_Trs23p_Trs31p_Trs33p COPII fusion | H2O [cytoplasm] + GTP [cytoplasm] + YDR453C_DSB_COP_coated [cytoplasm] => H+ [cytoplasm] + phosphate [cytoplasm] + GDP [cytoplasm] + YDR453C_DSB [Golgi] | several | - | - | -
YDR453C_transportFromGolgiToOthercompartment: YDR453C DSB mature transportFromGolgiToOthercompartment | YDR453C_DSB_mature [Golgi] => YDR453C_folding [cytoplasm] | several | - | - | -
r_0550_1_complex_formation | 10 YDR453C_folding [cytoplasm] + 2 YGR209C_folding [Golgi membrane] => r_0550_1_complex [cytoplasm] | several | - | - | -
r_0550_2_complex_formation | 10 YDR453C_folding [cytoplasm] + YLR043C_folding [Golgi membrane] => r_0550_2_complex [cytoplasm] | several | - | - | -
YDR454C_importing_n: Importing YDR454C into n | YDR454C_peptide [cytoplasm] => YDR454C_peptide [nucleus] | several | - | - | -
YDR454C_subunit_export_n: export YDR454C subunit from n | YDR454C_subunit [nucleus] => YDR454C_subunit [cytoplasm] | several | - | - | -
YDR456W_co_translation_TC_sec_SPC_complex: YDR456W Signal peptidase | H2O [cytoplasm] + YDR456W_translocate_3 [cytoplasm] => YDR456W [endoplasmic reticulum] + YDR456W_sp [endoplasmic reticulum] | several | - | - | -
YDR456W_export_sp_to_c: YDR456W_export sp to cytosol | YDR456W_sp [endoplasmic reticulum] => YDR456W_sp [cytoplasm] | several | - | - | -
YDR456W_ERADM_sec_Sbh1p_Sss1p_Ssh1p_Cdc48p_Ubx2p_Ufd1p_Npl4p_complex: YDR456W M9 ERADM sec Sbh1p Sss1p Ssh1p Cdc48p Ubx2p Ufd1p Npl4p complex | 8 Ubiquitin_for_Transfer [cytoplasm] + YDR456W_M9_misf_G5 [endoplasmic reticulum] => 8 Ubiquitin [cytoplasm] + YDR456W_M9_misf_G6 [cytoplasm] | several | - | - | -
YDR456W_ERAD7A_sec_Dsk2p_Rad23p_Png1p_Uba1p_complex: YDR456W M9 ERAD sec Dsk2p Rad23p Png1p Uba1p complex | YDR456W_M9_misf_G6 [cytoplasm] => 8 N-acetyl-alpha-D-glucosamine 1-phosphate [cytoplasm] + 28 D-mannose [endoplasmic reticulum] + YDR456W_misfolding [cytoplasm] | several | - | - | -
YDR456W_COPII_ERGL_sec_Sec13p_Sec31p_Sec16p_Sed4p_Sec5p_Sec17p_complex: YDR456W_M8_COPII_common_ERGLA_Sec12p_Sar1p_Sec23p_Sec24p_Erv29p COPII formation | YDR456W_M8_COP_coated [endoplasmic reticulum] => YDR456W_M8_COP_coated [cytoplasm] | several | - | - | -
YDR456W_COPII_ERGL_sec_Ypt1p_Uso1p_bug1p_Bet3p_Bet5p_Trs20p_Trs23p_Trs31p_Trs33p_complex: YDR456W_M8_COPII_common_ERGLA_Ypt1p_Uso1p_bug1p_Bet3p_Bet5p_Trs20p_Trs23p_Trs31p_Trs33p COPII fusion | H2O [cytoplasm] + GTP [cytoplasm] + YDR456W_M8_COP_coated [cytoplasm] => H+ [cytoplasm] + phosphate [cytoplasm] + GDP [cytoplasm] + YDR456W_M8 [Golgi] | several | - | - | -
YDR456W_GLER_COPI_formation_sec_Arf1p_Gea1p_Gea2p_Rer1p_Erd2p_Cop1p_Sec26p_Sec27p_Sec21p_Ret2p_Sec28p_Ret3p_complex: YDR456W M8 GNG G4 mature GLER COPI formation Arf1p Gea1p Gea2p Rer1p Erd2p Cop1p Sec26p Sec27p Sec21p Ret2p Sec28p Ret3p | 2 H2O [cytoplasm] + 2 GTP [cytoplasm] + YDR456W_M8_GNG_G4_mature [Golgi] => 2 H+ [cytoplasm] + 2 phosphate [cytoplasm] + 2 GDP [cytoplasm] + YDR456W_M8_GNG_G4_mature_COPI_G1 [cytoplasm] | several | - | - | -
YDR456W_GLER_COPI_uncoating_and_fission_sec_Rer1p_Ret2p_Cop1p_Sec27p_Sec21p_Bet1p_complex: YDR456W M8 GNG G4 mature GLER COPI uncoating and fission Rer1p Ret2p Cop1p Sec27p Sec21p Bet1p | YDR456W_M8_GNG_G4_mature_COPI_G1 [cytoplasm] => YDR456W_mature [endoplasmic reticulum] | several | - | - | -
YDR456W_GLER3_Final_demand: YDR456W_M8_GNG_G4_mature_GLER3_final demand | YDR456W_mature [endoplasmic reticulum] => YDR456W_folding [endoplasmic reticulum membrane] | several | - | - | -
r_1249_1_fwd_complex_formation | YDR456W_folding [endoplasmic reticulum membrane] => r_1249_1_fwd_complex [cytoplasm] | several | - | - | -
r_1249_1_rvs_complex_formation | YDR456W_folding [endoplasmic reticulum membrane] => r_1249_1_rvs_complex [cytoplasm] | several | - | - | -
r_1258_1_fwd_complex_formation | YDR456W_folding [endoplasmic reticulum membrane] => r_1258_1_fwd_complex [cytoplasm] | several | - | - | -
r_1258_1_rvs_complex_formation | YDR456W_folding [endoplasmic reticulum membrane] => r_1258_1_rvs_complex [cytoplasm] | several | - | - | -
YDR481C_Post_translation_PSTA_sec_BIP_NEFS_complex | 14 H2O [cytoplasm] + 14 ATP [cytoplasm] + YDR481C_translocate_3 [cytoplasm] => 14 H+ [cytoplasm] + 14 phosphate [cytoplasm] + 14 ADP [cytoplasm] + YDR481C [endoplasmic reticulum] | several | - | - | -
YDR481C_ERADL_sec_Sbh1p_Sss1p_Ssh1p_Cdc48p_Ubx2p_Ufd1p_Npl4p_complex: YDR481C_M9_Survaliancecplx formation of misfoled protein_Yos9p_Hrd1p_Hrd3p | 8 Ubiquitin_for_Transfer [cytoplasm] + YDR481C_M9_misf_G5 [endoplasmic reticulum] => 8 Ubiquitin [cytoplasm] + YDR481C_M9_misf_G6 [cytoplasm] | several | - | - | -
YDR481C_ERAD7A_sec_Dsk2p_Rad23p_Png1p_Uba1p_complex: YDR481C M9 ERAD sec Dsk2p Rad23p Png1p Uba1p complex | YDR481C_M9_misf_G6 [cytoplasm] => 4 N-acetyl-alpha-D-glucosamine 1-phosphate [cytoplasm] + 14 D-mannose [endoplasmic reticulum] + YDR481C_misfolding [cytoplasm] | several | - | - | -
YDR481C_COPII_ERGL_sec_Sec13p_Sec31p_Sec16p_Sed4p_Sec5p_Sec17p_complex: YDR481C_M8_COPII_common_ERGLA_Sec12p_Sar1p_Sec23p_Sec24p_Erv29p COPII formation | YDR481C_M8_COP_coated [endoplasmic reticulum] => YDR481C_M8_COP_coated [cytoplasm] | several | - | - | -
YDR481C_COPII_ERGL_sec_Ypt1p_Uso1p_bug1p_Bet3p_Bet5p_Trs20p_Trs23p_Trs31p_Trs33p_complex: YDR481C_M8_COPII_common_ERGLA_Ypt1p_Uso1p_bug1p_Bet3p_Bet5p_Trs20p_Trs23p_Trs31p_Trs33p COPII fusion | H2O [cytoplasm] + GTP [cytoplasm] + YDR481C_M8_COP_coated [cytoplasm] => H+ [cytoplasm] + phosphate [cytoplasm] + GDP [cytoplasm] + YDR481C_M8 [Golgi] | several | - | - | -
YDR481C_CPYI_sec_Gga1p_Gga2p_Arf1p_Apl4p_Apl2p_Apm1p_Aps1p_Chc1p_Clc1p_Pep12p_Vps45p_Vps5p_Swa2p_complex: YDR481C M8 GNG G4 mature CPYI Gga1p Gga2p Arf1p Apl4p Apl2p Apm1p Aps1p Chc1p Clc1p Pep12p Vps45p Vps5p Swa2p | 4 H2O [cytoplasm] + 4 GTP [cytoplasm] + YDR481C_M8_GNG_G4_mature [Golgi] => 4 H+ [cytoplasm] + 4 phosphate [cytoplasm] + 4 GDP [cytoplasm] + YDR481C_M8_GNG_G4_mature_CPY_G1 [vacuole] | several | - | - | -
YDR481C_CPYII_sec_Vps4p_Vps27p_Apl6p_Aps3p_Apm3p_Apl5p_Vam3p_complex: YDR481C M8 GNG G4 mature CPYII Vps4p Vps27p Apl6p Aps3p Apm3p Apl5p Vam3p | H2O [cytoplasm] + ATP [cytoplasm] + YDR481C_M8_GNG_G4_mature_CPY_G1 [vacuole] => H+ [cytoplasm] + phosphate [cytoplasm] + ADP [cytoplasm] + YDR481C_folding [vacuole] | several | - | - | -
r_0188_complex_formation | YDR481C_folding [vacuole] => r_0188_complex [cytoplasm] | several | - | - | -
YDR483W_co_translation_TC_sec_SPC_complex: YDR483W Signal peptidase | H2O [cytoplasm] + YDR483W_translocate_3 [cytoplasm] => YDR483W [endoplasmic reticulum] + YDR483W_sp [endoplasmic reticulum] | several | - | - | -
YDR483W_export_sp_to_c: YDR483W_export sp to cytosol | YDR483W_sp [endoplasmic reticulum] => YDR483W_sp [cytoplasm] | several | - | - | -
YDR483W_ERADL_sec_Sbh1p_Sss1p_Ssh1p_Cdc48p_Ubx2p_Ufd1p_Npl4p_complex: YDR483W_M9_Survaliancecplx formation of misfoled protein_Yos9p_Hrd1p_Hrd3p | 8 Ubiquitin_for_Transfer [cytoplasm] + YDR483W_M9_misf_G5 [endoplasmic reticulum] => 8 Ubiquitin [cytoplasm] + YDR483W_M9_misf_G6 [cytoplasm] | several | - | - | -
YDR483W_ERAD7A_sec_Dsk2p_Rad23p_Png1p_Uba1p_complex: YDR483W M9 ERAD sec Dsk2p Rad23p Png1p Uba1p complex | YDR483W_M9_misf_G6 [cytoplasm] => 2 N-acetyl-alpha-D-glucosamine 1-phosphate [cytoplasm] + 7 D-mannose [endoplasmic reticulum] + YDR483W_misfolding [cytoplasm] | several | - | - | -
YDR483W_COPII_ERGL_sec_Sec13p_Sec31p_Sec16p_Sed4p_Sec5p_Sec17p_complex: YDR483W_M8_COPII_common_ERGLA_Sec12p_Sar1p_Sec23p_Sec24p_Erv29p COPII formation | YDR483W_M8_COP_coated [endoplasmic reticulum] => YDR483W_M8_COP_coated [cytoplasm] | several | - | - | -
YDR483W_COPII_ERGL_sec_Ypt1p_Uso1p_bug1p_Bet3p_Bet5p_Trs20p_Trs23p_Trs31p_Trs33p_complex: YDR483W_M8_COPII_common_ERGLA_Ypt1p_Uso1p_bug1p_Bet3p_Bet5p_Trs20p_Trs23p_Trs31p_Trs33p COPII fusion | H2O [cytoplasm] + GTP [cytoplasm] + YDR483W_M8_COP_coated [cytoplasm] => H+ [cytoplasm] + phosphate [cytoplasm] + GDP [cytoplasm] + YDR483W_M8 [Golgi] | several | - | - | -
YDR483W_transportFromGolgiToOthercompartment: YDR483W M8 GNG G4 mature transportFromGolgiToOthercompartment | YDR483W_M8_GNG_G4_mature [Golgi] => YDR483W_folding [Golgi membrane] | several | - | - | -
r_0192_3_complex_formation | 2 YDR483W_folding [Golgi membrane] => r_0192_3_complex [cytoplasm] | several | - | - | -
sec_Kre2p_ktr1p_ktr3p_complex_formation | YBR205W_folding [cytoplasm] + YDR483W_folding [Golgi membrane] + YOR099W_folding [Golgi membrane] => sec_Kre2p_ktr1p_ktr3p_complex [Golgi membrane] | several | - | - | -
YDR487C_importing_m: Importing YDR487C into m | YDR487C_peptide [cytoplasm] => YDR487C_peptide [mitochondrion] | several | - | - | -
YDR487C_subunit_export_m: export YDR487C subunit from m | YDR487C_subunit [mitochondrion] => YDR487C_subunit [cytoplasm] | several | - | - | -
YDR497C_Post_translation_PSTA_sec_BIP_NEFS_complex | 15 H2O [cytoplasm] + 15 ATP [cytoplasm] + YDR497C_translocate_3 [cytoplasm] => 15 H+ [cytoplasm] + 15 phosphate [cytoplasm] + 15 ADP [cytoplasm] + YDR497C [endoplasmic reticulum] | several | - | - | -
YDR497C_ERADL_sec_Sbh1p_Sss1p_Ssh1p_Cdc48p_Ubx2p_Ufd1p_Npl4p_complex: YDR497C_M9_Survaliancecplx formation of misfoled protein_Yos9p_Hrd1p_Hrd3p | 8 Ubiquitin_for_Transfer [cytoplasm] + YDR497C_M9_misf_G5 [endoplasmic reticulum] => 8 Ubiquitin [cytoplasm] + YDR497C_M9_misf_G6 [cytoplasm] | several | - | - | -
YDR497C_ERAD7A_sec_Dsk2p_Rad23p_Png1p_Uba1p_complex: YDR497C M9 ERAD sec Dsk2p Rad23p Png1p Uba1p complex | YDR497C_M9_misf_G6 [cytoplasm] => 2 N-acetyl-alpha-D-glucosamine 1-phosphate [cytoplasm] + 7 D-mannose [endoplasmic reticulum] + YDR497C_misfolding [cytoplasm] | several | - | - | -
YDR497C_COPII_ERGL_sec_Sec13p_Sec31p_Sec16p_Sed4p_Sec5p_Sec17p_complex: YDR497C_M8_COPII_common_ERGLA_Sec12p_Sar1p_Sec23p_Sec24p_Erv29p COPII formation | YDR497C_M8_COP_coated [endoplasmic reticulum] => YDR497C_M8_COP_coated [cytoplasm] | several | - | - | -
YDR497C_COPII_ERGL_sec_Ypt1p_Uso1p_bug1p_Bet3p_Bet5p_Trs20p_Trs23p_Trs31p_Trs33p_complex: YDR497C_M8_COPII_common_ERGLA_Ypt1p_Uso1p_bug1p_Bet3p_Bet5p_Trs20p_Trs23p_Trs31p_Trs33p COPII fusion | H2O [cytoplasm] + GTP [cytoplasm] + YDR497C_M8_COP_coated [cytoplasm] => H+ [cytoplasm] + phosphate [cytoplasm] + GDP [cytoplasm] + YDR497C_M8 [Golgi] | several | - | - | -
YDR497C_LDSV_sec_Arf1p_Sec3p_Sec5p_Sec6p_Sec8p_Sec10p_Sec15p_Exo70p_Exo84p_Sec4p_Chc1p_Clc1p_complex: YDR497C M8 GNG G4 mature LDSV Arf1p Sec3p Sec5p Sec6p Sec8p Sec10p Sec15p Exo70p Exo84p Sec4p Chc1p Clc1p | H2O [cytoplasm] + GTP [cytoplasm] + YDR497C_M8_GNG_G4_mature [Golgi] => H+ [cytoplasm] + phosphate [cytoplasm] + GDP [cytoplasm] + YDR497C_folding [cell envelope] | several | - | - | -
r_1177_1_complex_formation | YDR497C_folding [cell envelope] => r_1177_1_complex [cytoplasm] | several | - | - | -
YDR503C_co_translation_TC_sec_SPC_complex: YDR503C Signal peptidase | H2O [cytoplasm] + YDR503C_translocate_3 [cytoplasm] => YDR503C [endoplasmic reticulum] + YDR503C_sp [endoplasmic reticulum] | several | - | - | -
YDR503C_export_sp_to_c: YDR503C_export sp to cytosol | YDR503C_sp [endoplasmic reticulum] => YDR503C_sp [cytoplasm] | several | - | - | -
YDR503C_ERADL_sec_Sbh1p_Sss1p_Ssh1p_Cdc48p_Ubx2p_Ufd1p_Npl4p_complex: YDR503C_Survaliancecplx formation of misfoled protein_Yos9p_Hrd1p_Hrd3p | 8 Ubiquitin_for_Transfer [cytoplasm] + YDR503C_misf_G5 [endoplasmic reticulum] => 8 Ubiquitin [cytoplasm] + YDR503C_misf_G6 [cytoplasm] | several | - | - | -
YDR503C_COPII_ERGL_sec_Sec13p_Sec31p_Sec16p_Sed4p_Sec5p_Sec17p_complex: YDR503C_COPII_common_ERGLA_Sec12p_Sar1p_Sec23p_Sec24p_Erv29p COPII formation | YDR503C_COP_coated [endoplasmic reticulum] => YDR503C_COP_coated [cytoplasm] | several | - | - | -
YDR503C_COPII_ERGL_sec_Ypt1p_Uso1p_bug1p_Bet3p_Bet5p_Trs20p_Trs23p_Trs31p_Trs33p_complex: YDR503C_COPII_common_ERGLA_Ypt1p_Uso1p_bug1p_Bet3p_Bet5p_Trs20p_Trs23p_Trs31p_Trs33p COPII fusion | H2O [cytoplasm] + GTP [cytoplasm] + YDR503C_COP_coated [cytoplasm] => H+ [cytoplasm] + phosphate [cytoplasm] + GDP [cytoplasm] + YDR503C [Golgi] | several | - | - | -